Faecimonas_intestinavium_corn_gapFilled_adapted (ParkinsonLab/Chicken_microbiome): poly(3-O-beta-D-glucopyranosyl-N-acetylgalactosamine 1-phosphate) wall teichoic acid biosynthesis
Organism: an organism or community that the file does not name
5 reactions and 13 genes.

1. ATP phosphohydrolase (protein-secreting) (rxn00062_c0), EC 7.6.2.2, 3.6.3.44
   H2O + ATP => Phosphate + H+ + ADP  (cytosol)
   Genes: k141_134_3013_1247 and (k141_134_4628_3057 or k141_432_5347_3827 or k141_519_5427_6869 or k141_522_3071_4642 or k141_540_1421_6 or k141_602_11196_9685 or k141_703_17122_18087 or k141_703_14706_16139) and k141_402_14407_13112 and k141_402_12233_10959 and k141_708_32600_35413

2. Teichoic acid (unsubstituted) export (rxn10194_c0), EC 7.5.2.4, 3.6.3.40
   Prenol-45n teichoic acid + Peptidoglycan polymer (n-1 subunits) <=> H+ + Undecaprenylphosphate + glycerol teichoic acid (n=45), linked, unsubstituted  (cytosol)
   Genes: k141_703_17122_18087

3. UDP-N-acetyl-D-glucosamine:undecaprenyl-phosphate N-acetyl-D-glucosamine phosphotransferase (rxn08040_c0), EC 2.7.8.33
   UDP-N-acetylglucosamine + Undecaprenylphosphate <=> UMP + Undecaprenyl diphospho N-acetyl-glucosamine  (cytosol)
   Genes: k141_395_4823_3969

4. Teichoic acid (glucose substituted) export (rxn10195_c0), EC 7.5.2.4, 3.6.3.40
   Peptidoglycan polymer (n-1 subunits) + Prenol-45n teichoic acid-glucose substituted <=> H+ + Undecaprenylphosphate + glycerol teichoic acid (n=45), linked, glucose substituted  (cytosol)
   Genes: k141_703_17122_18087

5. Teichoic acid (D-alanine substituted) export (rxn10196_c0), EC 7.5.2.4, 3.6.3.40
   Peptidoglycan polymer (n-1 subunits) + Prenol-45n teichoic acid-alanine substituted <=> H+ + Undecaprenylphosphate + glycerol teichoic acid (n=45), linked, D-ala substituted  (cytosol)
   Genes: k141_703_17122_18087